Model Exported from COBRA Toolbox (emilpaulitz/PCM): Water-water cycle (part 4 of 6)
Organism: an organism or community that the file does not name
219 reactions and 56 genes.

140. photosystem I, EC 1.97.1.12
   Oxidized ferredoxin + Photon + Reduced plastocyanin + 0.0101766 prot_G00091 + 0.00905254 prot_G00117 + 0.00779213 prot_G00187 + 0.0144818 prot_G00348 + 0.0110178 prot_G00487 + 0.00904034 prot_G00722 + 0.01352 prot_G01011 + 0.0137037 prot_G01017 + 0.00888745 prot_G01075 + 0.0110085 prot_G01315 + 0.0496691 prot_G01590 + 0.0500043 prot_G01614 + 0.00296727 prot_P56768 + 0.00359532 prot_P56769 + 0.00648722 prot_P62090 -> Reduced ferredoxin + Oxidized plastocyanin  (chloroplast)
   Genes: ATN13_CG10370 and ATN13_CG10380 and AtCg00510 and AtCg00630 and AtCg01060 and ATN13_1G17290 and ATN13_1G37210 and ATN13_1G38170 and ATN13_1G50420 and ATN13_2G45890 and ATN13_3G25340 and ATN13_4G12960 and ATN13_4G19840 and ATN13_4G35940 and ATN13_5G62850

141. Mehler reaction, oxygen reduction from PSI, EC 1.97.1.12
   O2, oxygen + Reduced ferredoxin + 0.0101766 prot_G00091 + 0.00905254 prot_G00117 + 0.00779213 prot_G00187 + 0.0144818 prot_G00348 + 0.0110178 prot_G00487 + 0.00904034 prot_G00722 + 0.01352 prot_G01011 + 0.0137037 prot_G01017 + 0.00888745 prot_G01075 + 0.0110085 prot_G01315 + 0.0369064 prot_G01601 + 0.0496691 prot_G01636 + 0.00296727 prot_P56768 + 0.00359532 prot_P56769 + 0.00648722 prot_P62090 -> Oxidized ferredoxin + Superoxide  (chloroplast)
   Genes: ATN13_CG10100 and ATN13_CG10110 and AtCg00510 and AtCg00630 and AtCg01060 and ATN13_1G17290 and ATN13_1G37210 and ATN13_1G38170 and ATN13_1G50420 and ATN13_2G45890 and ATN13_3G25340 and ATN13_4G12960 and ATN13_4G19840 and ATN13_4G35940 and ATN13_5G62850

142. photosystem I, EC 1.97.1.12
   Oxidized ferredoxin + Photon + Reduced plastocyanin + 0.0101766 prot_G00091 + 0.00905254 prot_G00117 + 0.00779213 prot_G00187 + 0.0144818 prot_G00348 + 0.0110178 prot_G00487 + 0.00904034 prot_G00722 + 0.01352 prot_G01011 + 0.0137037 prot_G01017 + 0.00888745 prot_G01075 + 0.0110085 prot_G01315 + 0.0369064 prot_G01601 + 0.0496691 prot_G01636 + 0.00296727 prot_P56768 + 0.00359532 prot_P56769 + 0.00648722 prot_P62090 -> Reduced ferredoxin + Oxidized plastocyanin  (chloroplast)
   Genes: ATN13_CG10100 and ATN13_CG10110 and AtCg00510 and AtCg00630 and AtCg01060 and ATN13_1G17290 and ATN13_1G37210 and ATN13_1G38170 and ATN13_1G50420 and ATN13_2G45890 and ATN13_3G25340 and ATN13_4G12960 and ATN13_4G19840 and ATN13_4G35940 and ATN13_5G62850

143. Mehler reaction, oxygen reduction from PSI, EC 1.97.1.12
   O2, oxygen + Reduced ferredoxin + 0.0101766 prot_G00091 + 0.00905254 prot_G00117 + 0.00908125 prot_G00119 + 0.00779213 prot_G00187 + 0.0144818 prot_G00348 + 0.0110178 prot_G00487 + 0.01352 prot_G01011 + 0.0137037 prot_G01017 + 0.00888745 prot_G01075 + 0.0110085 prot_G01315 + 0.0496691 prot_G01590 + 0.0500043 prot_G01614 + 0.00296727 prot_P56768 + 0.00359532 prot_P56769 + 0.00648722 prot_P62090 -> Oxidized ferredoxin + Superoxide  (chloroplast)
   Genes: ATN13_CG10370 and ATN13_CG10380 and AtCg00510 and AtCg00630 and AtCg01060 and ATN13_1G17290 and ATN13_1G37210 and ATN13_1G38170 and ATN13_1G47870 and ATN13_1G50420 and ATN13_2G45890 and ATN13_4G12960 and ATN13_4G19840 and ATN13_4G35940 and ATN13_5G62850

144. photosystem I, EC 1.97.1.12
   Oxidized ferredoxin + Photon + Reduced plastocyanin + 0.0101766 prot_G00091 + 0.00905254 prot_G00117 + 0.00908125 prot_G00119 + 0.00779213 prot_G00187 + 0.0144818 prot_G00348 + 0.0110178 prot_G00487 + 0.01352 prot_G01011 + 0.0137037 prot_G01017 + 0.00888745 prot_G01075 + 0.0110085 prot_G01315 + 0.0496691 prot_G01590 + 0.0500043 prot_G01614 + 0.00296727 prot_P56768 + 0.00359532 prot_P56769 + 0.00648722 prot_P62090 -> Reduced ferredoxin + Oxidized plastocyanin  (chloroplast)
   Genes: ATN13_CG10370 and ATN13_CG10380 and AtCg00510 and AtCg00630 and AtCg01060 and ATN13_1G17290 and ATN13_1G37210 and ATN13_1G38170 and ATN13_1G47870 and ATN13_1G50420 and ATN13_2G45890 and ATN13_4G12960 and ATN13_4G19840 and ATN13_4G35940 and ATN13_5G62850

145. superoxide:superoxide oxidoreductase, EC 1.15.1.1
   2 H+, proton + 2 Superoxide + 5.09417e-05 prot_G00518 -> O2, oxygen + Hydrogen peroxide  (chloroplast)
   Genes: ATN13_2G27460

146. superoxide:superoxide oxidoreductase (reversible), EC 1.15.1.1
   O2, oxygen + Hydrogen peroxide + 5.09417e-05 prot_G00518 -> 2 H+, proton + 2 Superoxide  (chloroplast)
   Genes: ATN13_2G27460

147. photosystem II, EC 1.10.3.9
   2 H2O, water [chloroplast] + 4 H+, proton [chloroplast] + 4 Photon [chloroplast] + 2 Plastoquinone-9 [chloroplast] + 0.0043989 prot_G00052 [chloroplast] + 0.00851752 prot_G00096 [chloroplast] + 0.00585607 prot_G00116 [chloroplast] + 0.00847227 prot_G00118 [chloroplast] + 0.00354605 prot_G00524 [chloroplast] + 0.00411388 prot_G00627 [chloroplast] + 0.00334461 prot_G00738 [chloroplast] + 0.00721216 prot_G01043 [chloroplast] + 0.0106338 prot_G01316 [chloroplast] + 0.0170967 prot_G01569 [chloroplast] + 0.00336358 prot_G01572 [chloroplast] + 0.0118793 prot_G01612 [chloroplast] + 0.0254697 prot_G01616 [chloroplast] + 0.0237644 prot_G01619 [chloroplast] + 0.00342562 prot_P56779 [chloroplast] + 0.00150243 prot_P56781 [chloroplast] + 0.0025454 prot_P56782 [chloroplast] + 0.00239724 prot_P56790 [chloroplast] + 0.00163125 prot_P60129 [chloroplast] + 0.00139477 prot_P61839 [chloroplast] + 0.00161446 prot_P62095 [chloroplast] + 0.00152104 prot_P62100 [chloroplast] + 0.00138054 prot_P62109 [chloroplast] + 0.00172321 prot_P62113 [chloroplast] -> O2, oxygen [chloroplast] + 4 H+, proton [thylakoidLumen] + 2 Plastoquinol-9 [chloroplast]
   Genes: ATN13_CG10080 and ATN13_CG10350 and ATN13_CG10600 and ATN13_CG10860 and ATN13_CG10870 and AtCg00070 and AtCg00080 and AtCg00220 and AtCg00300 and AtCg00550 and AtCg00560 and AtCg00570 and AtCg00580 and AtCg00690 and AtCg00700 and ATN13_1G15630 and ATN13_1G46240 and ATN13_1G60680 and ATN13_1G71250 and ATN13_2G14110 and ATN13_2G29680 and ATN13_3G30340 and ATN13_4G28240 and ATN13_5G65480

148. photosystem II, EC 1.10.3.9
   2 H2O, water [chloroplast] + 4 H+, proton [chloroplast] + 4 Photon [chloroplast] + 2 Plastoquinone-9 [chloroplast] + 0.0043989 prot_G00052 [chloroplast] + 0.00851752 prot_G00096 [chloroplast] + 0.00585607 prot_G00116 [chloroplast] + 0.00847227 prot_G00118 [chloroplast] + 0.00354605 prot_G00524 [chloroplast] + 0.00411388 prot_G00627 [chloroplast] + 0.00334461 prot_G00738 [chloroplast] + 0.00721216 prot_G01043 [chloroplast] + 0.0106338 prot_G01316 [chloroplast] + 0.00336358 prot_G01603 [chloroplast] + 0.0118793 prot_G01612 [chloroplast] + 0.0254697 prot_G01616 [chloroplast] + 0.0170967 prot_G01617 [chloroplast] + 0.0237644 prot_G01619 [chloroplast] + 0.00342562 prot_P56779 [chloroplast] + 0.00150243 prot_P56781 [chloroplast] + 0.0025454 prot_P56782 [chloroplast] + 0.00239724 prot_P56790 [chloroplast] + 0.00163125 prot_P60129 [chloroplast] + 0.00139477 prot_P61839 [chloroplast] + 0.00161446 prot_P62095 [chloroplast] + 0.00152104 prot_P62100 [chloroplast] + 0.00138054 prot_P62109 [chloroplast] + 0.00172321 prot_P62113 [chloroplast] -> O2, oxygen [chloroplast] + 4 H+, proton [thylakoidLumen] + 2 Plastoquinol-9 [chloroplast]
   Genes: ATN13_CG10080 and ATN13_CG10340 and ATN13_CG10350 and ATN13_CG10470 and ATN13_CG10600 and AtCg00070 and AtCg00080 and AtCg00220 and AtCg00300 and AtCg00550 and AtCg00560 and AtCg00570 and AtCg00580 and AtCg00690 and AtCg00700 and ATN13_1G15630 and ATN13_1G46240 and ATN13_1G60680 and ATN13_1G71250 and ATN13_2G14110 and ATN13_2G29680 and ATN13_3G30340 and ATN13_4G28240 and ATN13_5G65480

149. photosystem II, EC 1.10.3.9
   2 H2O, water [chloroplast] + 4 H+, proton [chloroplast] + 4 Photon [chloroplast] + 2 Plastoquinone-9 [chloroplast] + 0.0043989 prot_G00052 [chloroplast] + 0.00851752 prot_G00096 [chloroplast] + 0.00585607 prot_G00116 [chloroplast] + 0.00847227 prot_G00118 [chloroplast] + 0.00354605 prot_G00524 [chloroplast] + 0.00411388 prot_G00627 [chloroplast] + 0.00334461 prot_G00738 [chloroplast] + 0.00721216 prot_G01043 [chloroplast] + 0.0106338 prot_G01316 [chloroplast] + 0.0170967 prot_G01569 [chloroplast] + 0.00336358 prot_G01603 [chloroplast] + 0.0254697 prot_G01616 [chloroplast] + 0.0237644 prot_G01619 [chloroplast] + 0.0118793 prot_G01623 [chloroplast] + 0.00342562 prot_P56779 [chloroplast] + 0.00150243 prot_P56781 [chloroplast] + 0.0025454 prot_P56782 [chloroplast] + 0.00239724 prot_P56790 [chloroplast] + 0.00163125 prot_P60129 [chloroplast] + 0.00139477 prot_P61839 [chloroplast] + 0.00161446 prot_P62095 [chloroplast] + 0.00152104 prot_P62100 [chloroplast] + 0.00138054 prot_P62109 [chloroplast] + 0.00172321 prot_P62113 [chloroplast] -> O2, oxygen [chloroplast] + 4 H+, proton [thylakoidLumen] + 2 Plastoquinol-9 [chloroplast]
   Genes: ATN13_CG10020 and ATN13_CG10080 and ATN13_CG10350 and ATN13_CG10470 and ATN13_CG10870 and AtCg00070 and AtCg00080 and AtCg00220 and AtCg00300 and AtCg00550 and AtCg00560 and AtCg00570 and AtCg00580 and AtCg00690 and AtCg00700 and ATN13_1G15630 and ATN13_1G46240 and ATN13_1G60680 and ATN13_1G71250 and ATN13_2G14110 and ATN13_2G29680 and ATN13_3G30340 and ATN13_4G28240 and ATN13_5G65480

150. photosystem II, EC 1.10.3.9
   2 H2O, water [chloroplast] + 4 H+, proton [chloroplast] + 4 Photon [chloroplast] + 2 Plastoquinone-9 [chloroplast] + 0.0043989 prot_G00052 [chloroplast] + 0.00851752 prot_G00096 [chloroplast] + 0.00585607 prot_G00116 [chloroplast] + 0.00847227 prot_G00118 [chloroplast] + 0.00354605 prot_G00524 [chloroplast] + 0.00411388 prot_G00627 [chloroplast] + 0.00334461 prot_G00738 [chloroplast] + 0.00721216 prot_G01043 [chloroplast] + 0.0106338 prot_G01316 [chloroplast] + 0.00336358 prot_G01572 [chloroplast] + 0.0170967 prot_G01617 [chloroplast] + 0.0254697 prot_G01618 [chloroplast] + 0.0237644 prot_G01619 [chloroplast] + 0.0118793 prot_G01623 [chloroplast] + 0.00342562 prot_P56779 [chloroplast] + 0.00150243 prot_P56781 [chloroplast] + 0.0025454 prot_P56782 [chloroplast] + 0.00239724 prot_P56790 [chloroplast] + 0.00163125 prot_P60129 [chloroplast] + 0.00139477 prot_P61839 [chloroplast] + 0.00161446 prot_P62095 [chloroplast] + 0.00152104 prot_P62100 [chloroplast] + 0.00138054 prot_P62109 [chloroplast] + 0.00172321 prot_P62113 [chloroplast] -> O2, oxygen [chloroplast] + 4 H+, proton [thylakoidLumen] + 2 Plastoquinol-9 [chloroplast]
   Genes: ATN13_CG10020 and ATN13_CG10190 and ATN13_CG10340 and ATN13_CG10350 and ATN13_CG10860 and AtCg00070 and AtCg00080 and AtCg00220 and AtCg00300 and AtCg00550 and AtCg00560 and AtCg00570 and AtCg00580 and AtCg00690 and AtCg00700 and ATN13_1G15630 and ATN13_1G46240 and ATN13_1G60680 and ATN13_1G71250 and ATN13_2G14110 and ATN13_2G29680 and ATN13_3G30340 and ATN13_4G28240 and ATN13_5G65480

151. photosystem II, EC 1.10.3.9
   2 H2O, water [chloroplast] + 4 H+, proton [chloroplast] + 4 Photon [chloroplast] + 2 Plastoquinone-9 [chloroplast] + 0.0043989 prot_G00052 [chloroplast] + 0.00851752 prot_G00096 [chloroplast] + 0.00585607 prot_G00116 [chloroplast] + 0.00847227 prot_G00118 [chloroplast] + 0.00354605 prot_G00524 [chloroplast] + 0.00411388 prot_G00627 [chloroplast] + 0.00334461 prot_G00738 [chloroplast] + 0.00721216 prot_G01043 [chloroplast] + 0.0106338 prot_G01316 [chloroplast] + 0.00336358 prot_G01572 [chloroplast] + 0.0254697 prot_G01616 [chloroplast] + 0.0170967 prot_G01617 [chloroplast] + 0.0237644 prot_G01619 [chloroplast] + 0.0118793 prot_G01623 [chloroplast] + 0.00342562 prot_P56779 [chloroplast] + 0.00150243 prot_P56781 [chloroplast] + 0.0025454 prot_P56782 [chloroplast] + 0.00239724 prot_P56790 [chloroplast] + 0.00163125 prot_P60129 [chloroplast] + 0.00139477 prot_P61839 [chloroplast] + 0.00161446 prot_P62095 [chloroplast] + 0.00152104 prot_P62100 [chloroplast] + 0.00138054 prot_P62109 [chloroplast] + 0.00172321 prot_P62113 [chloroplast] -> O2, oxygen [chloroplast] + 4 H+, proton [thylakoidLumen] + 2 Plastoquinol-9 [chloroplast]
   Genes: ATN13_CG10020 and ATN13_CG10080 and ATN13_CG10340 and ATN13_CG10350 and ATN13_CG10860 and AtCg00070 and AtCg00080 and AtCg00220 and AtCg00300 and AtCg00550 and AtCg00560 and AtCg00570 and AtCg00580 and AtCg00690 and AtCg00700 and ATN13_1G15630 and ATN13_1G46240 and ATN13_1G60680 and ATN13_1G71250 and ATN13_2G14110 and ATN13_2G29680 and ATN13_3G30340 and ATN13_4G28240 and ATN13_5G65480

152. photosystem II, EC 1.10.3.9
   2 H2O, water [chloroplast] + 4 H+, proton [chloroplast] + 4 Photon [chloroplast] + 2 Plastoquinone-9 [chloroplast] + 0.0043989 prot_G00052 [chloroplast] + 0.00851752 prot_G00096 [chloroplast] + 0.00585607 prot_G00116 [chloroplast] + 0.00847227 prot_G00118 [chloroplast] + 0.00354605 prot_G00524 [chloroplast] + 0.00411388 prot_G00627 [chloroplast] + 0.00334461 prot_G00738 [chloroplast] + 0.00721216 prot_G01043 [chloroplast] + 0.0106338 prot_G01316 [chloroplast] + 0.00336358 prot_G01603 [chloroplast] + 0.0170967 prot_G01617 [chloroplast] + 0.0254697 prot_G01618 [chloroplast] + 0.0237644 prot_G01619 [chloroplast] + 0.0118793 prot_G01623 [chloroplast] + 0.00342562 prot_P56779 [chloroplast] + 0.00150243 prot_P56781 [chloroplast] + 0.0025454 prot_P56782 [chloroplast] + 0.00239724 prot_P56790 [chloroplast] + 0.00163125 prot_P60129 [chloroplast] + 0.00139477 prot_P61839 [chloroplast] + 0.00161446 prot_P62095 [chloroplast] + 0.00152104 prot_P62100 [chloroplast] + 0.00138054 prot_P62109 [chloroplast] + 0.00172321 prot_P62113 [chloroplast] -> O2, oxygen [chloroplast] + 4 H+, proton [thylakoidLumen] + 2 Plastoquinol-9 [chloroplast]
   Genes: ATN13_CG10020 and ATN13_CG10190 and ATN13_CG10340 and ATN13_CG10350 and ATN13_CG10470 and AtCg00070 and AtCg00080 and AtCg00220 and AtCg00300 and AtCg00550 and AtCg00560 and AtCg00570 and AtCg00580 and AtCg00690 and AtCg00700 and ATN13_1G15630 and ATN13_1G46240 and ATN13_1G60680 and ATN13_1G71250 and ATN13_2G14110 and ATN13_2G29680 and ATN13_3G30340 and ATN13_4G28240 and ATN13_5G65480

153. photosystem II, EC 1.10.3.9
   2 H2O, water [chloroplast] + 4 H+, proton [chloroplast] + 4 Photon [chloroplast] + 2 Plastoquinone-9 [chloroplast] + 0.0043989 prot_G00052 [chloroplast] + 0.00851752 prot_G00096 [chloroplast] + 0.00585607 prot_G00116 [chloroplast] + 0.00847227 prot_G00118 [chloroplast] + 0.00354605 prot_G00524 [chloroplast] + 0.00411388 prot_G00627 [chloroplast] + 0.00334461 prot_G00738 [chloroplast] + 0.00721216 prot_G01043 [chloroplast] + 0.0106338 prot_G01316 [chloroplast] + 0.00336358 prot_G01603 [chloroplast] + 0.0254697 prot_G01616 [chloroplast] + 0.0170967 prot_G01617 [chloroplast] + 0.0237644 prot_G01619 [chloroplast] + 0.0118793 prot_G01623 [chloroplast] + 0.00342562 prot_P56779 [chloroplast] + 0.00150243 prot_P56781 [chloroplast] + 0.0025454 prot_P56782 [chloroplast] + 0.00239724 prot_P56790 [chloroplast] + 0.00163125 prot_P60129 [chloroplast] + 0.00139477 prot_P61839 [chloroplast] + 0.00161446 prot_P62095 [chloroplast] + 0.00152104 prot_P62100 [chloroplast] + 0.00138054 prot_P62109 [chloroplast] + 0.00172321 prot_P62113 [chloroplast] -> O2, oxygen [chloroplast] + 4 H+, proton [thylakoidLumen] + 2 Plastoquinol-9 [chloroplast]
   Genes: ATN13_CG10020 and ATN13_CG10080 and ATN13_CG10340 and ATN13_CG10350 and ATN13_CG10470 and AtCg00070 and AtCg00080 and AtCg00220 and AtCg00300 and AtCg00550 and AtCg00560 and AtCg00570 and AtCg00580 and AtCg00690 and AtCg00700 and ATN13_1G15630 and ATN13_1G46240 and ATN13_1G60680 and ATN13_1G71250 and ATN13_2G14110 and ATN13_2G29680 and ATN13_3G30340 and ATN13_4G28240 and ATN13_5G65480

154. photosystem II, EC 1.10.3.9
   2 H2O, water [chloroplast] + 4 H+, proton [chloroplast] + 4 Photon [chloroplast] + 2 Plastoquinone-9 [chloroplast] + 0.0043989 prot_G00052 [chloroplast] + 0.00851752 prot_G00096 [chloroplast] + 0.00585607 prot_G00116 [chloroplast] + 0.00847227 prot_G00118 [chloroplast] + 0.00354605 prot_G00524 [chloroplast] + 0.00411388 prot_G00627 [chloroplast] + 0.00334461 prot_G00738 [chloroplast] + 0.00747528 prot_G01022 [chloroplast] + 0.0106338 prot_G01316 [chloroplast] + 0.0170967 prot_G01569 [chloroplast] + 0.00336358 prot_G01572 [chloroplast] + 0.0118793 prot_G01612 [chloroplast] + 0.0254697 prot_G01618 [chloroplast] + 0.0237644 prot_G01619 [chloroplast] + 0.00342562 prot_P56779 [chloroplast] + 0.00150243 prot_P56781 [chloroplast] + 0.0025454 prot_P56782 [chloroplast] + 0.00239724 prot_P56790 [chloroplast] + 0.00163125 prot_P60129 [chloroplast] + 0.00139477 prot_P61839 [chloroplast] + 0.00161446 prot_P62095 [chloroplast] + 0.00152104 prot_P62100 [chloroplast] + 0.00138054 prot_P62109 [chloroplast] + 0.00172321 prot_P62113 [chloroplast] -> O2, oxygen [chloroplast] + 4 H+, proton [thylakoidLumen] + 2 Plastoquinol-9 [chloroplast]
   Genes: ATN13_CG10190 and ATN13_CG10350 and ATN13_CG10600 and ATN13_CG10860 and ATN13_CG10870 and AtCg00070 and AtCg00080 and AtCg00220 and AtCg00300 and AtCg00550 and AtCg00560 and AtCg00570 and AtCg00580 and AtCg00690 and AtCg00700 and ATN13_1G15630 and ATN13_1G46240 and ATN13_1G60680 and ATN13_1G71250 and ATN13_2G14110 and ATN13_2G29680 and ATN13_3G30340 and ATN13_4G14040 and ATN13_5G65480

155. photosystem II, EC 1.10.3.9
   2 H2O, water [chloroplast] + 4 H+, proton [chloroplast] + 4 Photon [chloroplast] + 2 Plastoquinone-9 [chloroplast] + 0.0043989 prot_G00052 [chloroplast] + 0.00851752 prot_G00096 [chloroplast] + 0.00585607 prot_G00116 [chloroplast] + 0.00847227 prot_G00118 [chloroplast] + 0.00354605 prot_G00524 [chloroplast] + 0.00411388 prot_G00627 [chloroplast] + 0.00334461 prot_G00738 [chloroplast] + 0.00747528 prot_G01022 [chloroplast] + 0.0106338 prot_G01316 [chloroplast] + 0.0170967 prot_G01569 [chloroplast] + 0.00336358 prot_G01572 [chloroplast] + 0.0118793 prot_G01612 [chloroplast] + 0.0254697 prot_G01616 [chloroplast] + 0.0237644 prot_G01619 [chloroplast] + 0.00342562 prot_P56779 [chloroplast] + 0.00150243 prot_P56781 [chloroplast] + 0.0025454 prot_P56782 [chloroplast] + 0.00239724 prot_P56790 [chloroplast] + 0.00163125 prot_P60129 [chloroplast] + 0.00139477 prot_P61839 [chloroplast] + 0.00161446 prot_P62095 [chloroplast] + 0.00152104 prot_P62100 [chloroplast] + 0.00138054 prot_P62109 [chloroplast] + 0.00172321 prot_P62113 [chloroplast] -> O2, oxygen [chloroplast] + 4 H+, proton [thylakoidLumen] + 2 Plastoquinol-9 [chloroplast]
   Genes: ATN13_CG10080 and ATN13_CG10350 and ATN13_CG10600 and ATN13_CG10860 and ATN13_CG10870 and AtCg00070 and AtCg00080 and AtCg00220 and AtCg00300 and AtCg00550 and AtCg00560 and AtCg00570 and AtCg00580 and AtCg00690 and AtCg00700 and ATN13_1G15630 and ATN13_1G46240 and ATN13_1G60680 and ATN13_1G71250 and ATN13_2G14110 and ATN13_2G29680 and ATN13_3G30340 and ATN13_4G14040 and ATN13_5G65480

156. photosystem II, EC 1.10.3.9
   2 H2O, water [chloroplast] + 4 H+, proton [chloroplast] + 4 Photon [chloroplast] + 2 Plastoquinone-9 [chloroplast] + 0.0043989 prot_G00052 [chloroplast] + 0.00851752 prot_G00096 [chloroplast] + 0.00585607 prot_G00116 [chloroplast] + 0.00847227 prot_G00118 [chloroplast] + 0.00354605 prot_G00524 [chloroplast] + 0.00411388 prot_G00627 [chloroplast] + 0.00334461 prot_G00738 [chloroplast] + 0.00747528 prot_G01022 [chloroplast] + 0.0106338 prot_G01316 [chloroplast] + 0.0170967 prot_G01569 [chloroplast] + 0.00336358 prot_G01603 [chloroplast] + 0.0118793 prot_G01612 [chloroplast] + 0.0254697 prot_G01618 [chloroplast] + 0.0237644 prot_G01619 [chloroplast] + 0.00342562 prot_P56779 [chloroplast] + 0.00150243 prot_P56781 [chloroplast] + 0.0025454 prot_P56782 [chloroplast] + 0.00239724 prot_P56790 [chloroplast] + 0.00163125 prot_P60129 [chloroplast] + 0.00139477 prot_P61839 [chloroplast] + 0.00161446 prot_P62095 [chloroplast] + 0.00152104 prot_P62100 [chloroplast] + 0.00138054 prot_P62109 [chloroplast] + 0.00172321 prot_P62113 [chloroplast] -> O2, oxygen [chloroplast] + 4 H+, proton [thylakoidLumen] + 2 Plastoquinol-9 [chloroplast]
   Genes: ATN13_CG10190 and ATN13_CG10350 and ATN13_CG10470 and ATN13_CG10600 and ATN13_CG10870 and AtCg00070 and AtCg00080 and AtCg00220 and AtCg00300 and AtCg00550 and AtCg00560 and AtCg00570 and AtCg00580 and AtCg00690 and AtCg00700 and ATN13_1G15630 and ATN13_1G46240 and ATN13_1G60680 and ATN13_1G71250 and ATN13_2G14110 and ATN13_2G29680 and ATN13_3G30340 and ATN13_4G14040 and ATN13_5G65480

157. photosystem II, EC 1.10.3.9
   2 H2O, water [chloroplast] + 4 H+, proton [chloroplast] + 4 Photon [chloroplast] + 2 Plastoquinone-9 [chloroplast] + 0.0043989 prot_G00052 [chloroplast] + 0.00851752 prot_G00096 [chloroplast] + 0.00585607 prot_G00116 [chloroplast] + 0.00847227 prot_G00118 [chloroplast] + 0.00354605 prot_G00524 [chloroplast] + 0.00411388 prot_G00627 [chloroplast] + 0.00334461 prot_G00738 [chloroplast] + 0.00747528 prot_G01022 [chloroplast] + 0.0106338 prot_G01316 [chloroplast] + 0.0170967 prot_G01569 [chloroplast] + 0.00336358 prot_G01603 [chloroplast] + 0.0118793 prot_G01612 [chloroplast] + 0.0254697 prot_G01616 [chloroplast] + 0.0237644 prot_G01619 [chloroplast] + 0.00342562 prot_P56779 [chloroplast] + 0.00150243 prot_P56781 [chloroplast] + 0.0025454 prot_P56782 [chloroplast] + 0.00239724 prot_P56790 [chloroplast] + 0.00163125 prot_P60129 [chloroplast] + 0.00139477 prot_P61839 [chloroplast] + 0.00161446 prot_P62095 [chloroplast] + 0.00152104 prot_P62100 [chloroplast] + 0.00138054 prot_P62109 [chloroplast] + 0.00172321 prot_P62113 [chloroplast] -> O2, oxygen [chloroplast] + 4 H+, proton [thylakoidLumen] + 2 Plastoquinol-9 [chloroplast]
   Genes: ATN13_CG10080 and ATN13_CG10350 and ATN13_CG10470 and ATN13_CG10600 and ATN13_CG10870 and AtCg00070 and AtCg00080 and AtCg00220 and AtCg00300 and AtCg00550 and AtCg00560 and AtCg00570 and AtCg00580 and AtCg00690 and AtCg00700 and ATN13_1G15630 and ATN13_1G46240 and ATN13_1G60680 and ATN13_1G71250 and ATN13_2G14110 and ATN13_2G29680 and ATN13_3G30340 and ATN13_4G14040 and ATN13_5G65480

158. photosystem II, EC 1.10.3.9
   2 H2O, water [chloroplast] + 4 H+, proton [chloroplast] + 4 Photon [chloroplast] + 2 Plastoquinone-9 [chloroplast] + 0.0043989 prot_G00052 [chloroplast] + 0.00851752 prot_G00096 [chloroplast] + 0.00585607 prot_G00116 [chloroplast] + 0.00847227 prot_G00118 [chloroplast] + 0.00354605 prot_G00524 [chloroplast] + 0.00411388 prot_G00627 [chloroplast] + 0.00334461 prot_G00738 [chloroplast] + 0.00721216 prot_G01043 [chloroplast] + 0.0106338 prot_G01316 [chloroplast] + 0.0170967 prot_G01569 [chloroplast] + 0.00336358 prot_G01603 [chloroplast] + 0.0118793 prot_G01612 [chloroplast] + 0.0254697 prot_G01618 [chloroplast] + 0.0237644 prot_G01619 [chloroplast] + 0.00342562 prot_P56779 [chloroplast] + 0.00150243 prot_P56781 [chloroplast] + 0.0025454 prot_P56782 [chloroplast] + 0.00239724 prot_P56790 [chloroplast] + 0.00163125 prot_P60129 [chloroplast] + 0.00139477 prot_P61839 [chloroplast] + 0.00161446 prot_P62095 [chloroplast] + 0.00152104 prot_P62100 [chloroplast] + 0.00138054 prot_P62109 [chloroplast] + 0.00172321 prot_P62113 [chloroplast] -> O2, oxygen [chloroplast] + 4 H+, proton [thylakoidLumen] + 2 Plastoquinol-9 [chloroplast]
   Genes: ATN13_CG10190 and ATN13_CG10350 and ATN13_CG10470 and ATN13_CG10600 and ATN13_CG10870 and AtCg00070 and AtCg00080 and AtCg00220 and AtCg00300 and AtCg00550 and AtCg00560 and AtCg00570 and AtCg00580 and AtCg00690 and AtCg00700 and ATN13_1G15630 and ATN13_1G46240 and ATN13_1G60680 and ATN13_1G71250 and ATN13_2G14110 and ATN13_2G29680 and ATN13_3G30340 and ATN13_4G28240 and ATN13_5G65480

159. photosystem II, EC 1.10.3.9
   2 H2O, water [chloroplast] + 4 H+, proton [chloroplast] + 4 Photon [chloroplast] + 2 Plastoquinone-9 [chloroplast] + 0.0043989 prot_G00052 [chloroplast] + 0.00851752 prot_G00096 [chloroplast] + 0.00585607 prot_G00116 [chloroplast] + 0.00847227 prot_G00118 [chloroplast] + 0.00354605 prot_G00524 [chloroplast] + 0.00411388 prot_G00627 [chloroplast] + 0.00334461 prot_G00738 [chloroplast] + 0.00747528 prot_G01022 [chloroplast] + 0.0106338 prot_G01316 [chloroplast] + 0.00336358 prot_G01572 [chloroplast] + 0.0118793 prot_G01612 [chloroplast] + 0.0170967 prot_G01617 [chloroplast] + 0.0254697 prot_G01618 [chloroplast] + 0.0237644 prot_G01619 [chloroplast] + 0.00342562 prot_P56779 [chloroplast] + 0.00150243 prot_P56781 [chloroplast] + 0.0025454 prot_P56782 [chloroplast] + 0.00239724 prot_P56790 [chloroplast] + 0.00163125 prot_P60129 [chloroplast] + 0.00139477 prot_P61839 [chloroplast] + 0.00161446 prot_P62095 [chloroplast] + 0.00152104 prot_P62100 [chloroplast] + 0.00138054 prot_P62109 [chloroplast] + 0.00172321 prot_P62113 [chloroplast] -> O2, oxygen [chloroplast] + 4 H+, proton [thylakoidLumen] + 2 Plastoquinol-9 [chloroplast]
   Genes: ATN13_CG10190 and ATN13_CG10340 and ATN13_CG10350 and ATN13_CG10600 and ATN13_CG10860 and AtCg00070 and AtCg00080 and AtCg00220 and AtCg00300 and AtCg00550 and AtCg00560 and AtCg00570 and AtCg00580 and AtCg00690 and AtCg00700 and ATN13_1G15630 and ATN13_1G46240 and ATN13_1G60680 and ATN13_1G71250 and ATN13_2G14110 and ATN13_2G29680 and ATN13_3G30340 and ATN13_4G14040 and ATN13_5G65480

160. photosystem II, EC 1.10.3.9
   2 H2O, water [chloroplast] + 4 H+, proton [chloroplast] + 4 Photon [chloroplast] + 2 Plastoquinone-9 [chloroplast] + 0.0043989 prot_G00052 [chloroplast] + 0.00851752 prot_G00096 [chloroplast] + 0.00585607 prot_G00116 [chloroplast] + 0.00847227 prot_G00118 [chloroplast] + 0.00354605 prot_G00524 [chloroplast] + 0.00411388 prot_G00627 [chloroplast] + 0.00334461 prot_G00738 [chloroplast] + 0.00747528 prot_G01022 [chloroplast] + 0.0106338 prot_G01316 [chloroplast] + 0.0170967 prot_G01569 [chloroplast] + 0.00336358 prot_G01572 [chloroplast] + 0.0254697 prot_G01618 [chloroplast] + 0.0237644 prot_G01619 [chloroplast] + 0.0118793 prot_G01623 [chloroplast] + 0.00342562 prot_P56779 [chloroplast] + 0.00150243 prot_P56781 [chloroplast] + 0.0025454 prot_P56782 [chloroplast] + 0.00239724 prot_P56790 [chloroplast] + 0.00163125 prot_P60129 [chloroplast] + 0.00139477 prot_P61839 [chloroplast] + 0.00161446 prot_P62095 [chloroplast] + 0.00152104 prot_P62100 [chloroplast] + 0.00138054 prot_P62109 [chloroplast] + 0.00172321 prot_P62113 [chloroplast] -> O2, oxygen [chloroplast] + 4 H+, proton [thylakoidLumen] + 2 Plastoquinol-9 [chloroplast]
   Genes: ATN13_CG10020 and ATN13_CG10190 and ATN13_CG10350 and ATN13_CG10860 and ATN13_CG10870 and AtCg00070 and AtCg00080 and AtCg00220 and AtCg00300 and AtCg00550 and AtCg00560 and AtCg00570 and AtCg00580 and AtCg00690 and AtCg00700 and ATN13_1G15630 and ATN13_1G46240 and ATN13_1G60680 and ATN13_1G71250 and ATN13_2G14110 and ATN13_2G29680 and ATN13_3G30340 and ATN13_4G14040 and ATN13_5G65480

161. photosystem II, EC 1.10.3.9
   2 H2O, water [chloroplast] + 4 H+, proton [chloroplast] + 4 Photon [chloroplast] + 2 Plastoquinone-9 [chloroplast] + 0.0043989 prot_G00052 [chloroplast] + 0.00851752 prot_G00096 [chloroplast] + 0.00585607 prot_G00116 [chloroplast] + 0.00847227 prot_G00118 [chloroplast] + 0.00354605 prot_G00524 [chloroplast] + 0.00411388 prot_G00627 [chloroplast] + 0.00334461 prot_G00738 [chloroplast] + 0.00747528 prot_G01022 [chloroplast] + 0.0106338 prot_G01316 [chloroplast] + 0.00336358 prot_G01572 [chloroplast] + 0.0118793 prot_G01612 [chloroplast] + 0.0254697 prot_G01616 [chloroplast] + 0.0170967 prot_G01617 [chloroplast] + 0.0237644 prot_G01619 [chloroplast] + 0.00342562 prot_P56779 [chloroplast] + 0.00150243 prot_P56781 [chloroplast] + 0.0025454 prot_P56782 [chloroplast] + 0.00239724 prot_P56790 [chloroplast] + 0.00163125 prot_P60129 [chloroplast] + 0.00139477 prot_P61839 [chloroplast] + 0.00161446 prot_P62095 [chloroplast] + 0.00152104 prot_P62100 [chloroplast] + 0.00138054 prot_P62109 [chloroplast] + 0.00172321 prot_P62113 [chloroplast] -> O2, oxygen [chloroplast] + 4 H+, proton [thylakoidLumen] + 2 Plastoquinol-9 [chloroplast]
   Genes: ATN13_CG10080 and ATN13_CG10340 and ATN13_CG10350 and ATN13_CG10600 and ATN13_CG10860 and AtCg00070 and AtCg00080 and AtCg00220 and AtCg00300 and AtCg00550 and AtCg00560 and AtCg00570 and AtCg00580 and AtCg00690 and AtCg00700 and ATN13_1G15630 and ATN13_1G46240 and ATN13_1G60680 and ATN13_1G71250 and ATN13_2G14110 and ATN13_2G29680 and ATN13_3G30340 and ATN13_4G14040 and ATN13_5G65480

162. photosystem II, EC 1.10.3.9
   2 H2O, water [chloroplast] + 4 H+, proton [chloroplast] + 4 Photon [chloroplast] + 2 Plastoquinone-9 [chloroplast] + 0.0043989 prot_G00052 [chloroplast] + 0.00851752 prot_G00096 [chloroplast] + 0.00585607 prot_G00116 [chloroplast] + 0.00847227 prot_G00118 [chloroplast] + 0.00354605 prot_G00524 [chloroplast] + 0.00411388 prot_G00627 [chloroplast] + 0.00334461 prot_G00738 [chloroplast] + 0.00747528 prot_G01022 [chloroplast] + 0.0106338 prot_G01316 [chloroplast] + 0.0170967 prot_G01569 [chloroplast] + 0.00336358 prot_G01572 [chloroplast] + 0.0254697 prot_G01616 [chloroplast] + 0.0237644 prot_G01619 [chloroplast] + 0.0118793 prot_G01623 [chloroplast] + 0.00342562 prot_P56779 [chloroplast] + 0.00150243 prot_P56781 [chloroplast] + 0.0025454 prot_P56782 [chloroplast] + 0.00239724 prot_P56790 [chloroplast] + 0.00163125 prot_P60129 [chloroplast] + 0.00139477 prot_P61839 [chloroplast] + 0.00161446 prot_P62095 [chloroplast] + 0.00152104 prot_P62100 [chloroplast] + 0.00138054 prot_P62109 [chloroplast] + 0.00172321 prot_P62113 [chloroplast] -> O2, oxygen [chloroplast] + 4 H+, proton [thylakoidLumen] + 2 Plastoquinol-9 [chloroplast]
   Genes: ATN13_CG10020 and ATN13_CG10080 and ATN13_CG10350 and ATN13_CG10860 and ATN13_CG10870 and AtCg00070 and AtCg00080 and AtCg00220 and AtCg00300 and AtCg00550 and AtCg00560 and AtCg00570 and AtCg00580 and AtCg00690 and AtCg00700 and ATN13_1G15630 and ATN13_1G46240 and ATN13_1G60680 and ATN13_1G71250 and ATN13_2G14110 and ATN13_2G29680 and ATN13_3G30340 and ATN13_4G14040 and ATN13_5G65480

163. photosystem II, EC 1.10.3.9
   2 H2O, water [chloroplast] + 4 H+, proton [chloroplast] + 4 Photon [chloroplast] + 2 Plastoquinone-9 [chloroplast] + 0.0043989 prot_G00052 [chloroplast] + 0.00851752 prot_G00096 [chloroplast] + 0.00585607 prot_G00116 [chloroplast] + 0.00847227 prot_G00118 [chloroplast] + 0.00354605 prot_G00524 [chloroplast] + 0.00411388 prot_G00627 [chloroplast] + 0.00334461 prot_G00738 [chloroplast] + 0.00747528 prot_G01022 [chloroplast] + 0.0106338 prot_G01316 [chloroplast] + 0.00336358 prot_G01603 [chloroplast] + 0.0118793 prot_G01612 [chloroplast] + 0.0170967 prot_G01617 [chloroplast] + 0.0254697 prot_G01618 [chloroplast] + 0.0237644 prot_G01619 [chloroplast] + 0.00342562 prot_P56779 [chloroplast] + 0.00150243 prot_P56781 [chloroplast] + 0.0025454 prot_P56782 [chloroplast] + 0.00239724 prot_P56790 [chloroplast] + 0.00163125 prot_P60129 [chloroplast] + 0.00139477 prot_P61839 [chloroplast] + 0.00161446 prot_P62095 [chloroplast] + 0.00152104 prot_P62100 [chloroplast] + 0.00138054 prot_P62109 [chloroplast] + 0.00172321 prot_P62113 [chloroplast] -> O2, oxygen [chloroplast] + 4 H+, proton [thylakoidLumen] + 2 Plastoquinol-9 [chloroplast]
   Genes: ATN13_CG10190 and ATN13_CG10340 and ATN13_CG10350 and ATN13_CG10470 and ATN13_CG10600 and AtCg00070 and AtCg00080 and AtCg00220 and AtCg00300 and AtCg00550 and AtCg00560 and AtCg00570 and AtCg00580 and AtCg00690 and AtCg00700 and ATN13_1G15630 and ATN13_1G46240 and ATN13_1G60680 and ATN13_1G71250 and ATN13_2G14110 and ATN13_2G29680 and ATN13_3G30340 and ATN13_4G14040 and ATN13_5G65480

164. photosystem II, EC 1.10.3.9
   2 H2O, water [chloroplast] + 4 H+, proton [chloroplast] + 4 Photon [chloroplast] + 2 Plastoquinone-9 [chloroplast] + 0.0043989 prot_G00052 [chloroplast] + 0.00851752 prot_G00096 [chloroplast] + 0.00585607 prot_G00116 [chloroplast] + 0.00847227 prot_G00118 [chloroplast] + 0.00354605 prot_G00524 [chloroplast] + 0.00411388 prot_G00627 [chloroplast] + 0.00334461 prot_G00738 [chloroplast] + 0.00747528 prot_G01022 [chloroplast] + 0.0106338 prot_G01316 [chloroplast] + 0.0170967 prot_G01569 [chloroplast] + 0.00336358 prot_G01603 [chloroplast] + 0.0254697 prot_G01618 [chloroplast] + 0.0237644 prot_G01619 [chloroplast] + 0.0118793 prot_G01623 [chloroplast] + 0.00342562 prot_P56779 [chloroplast] + 0.00150243 prot_P56781 [chloroplast] + 0.0025454 prot_P56782 [chloroplast] + 0.00239724 prot_P56790 [chloroplast] + 0.00163125 prot_P60129 [chloroplast] + 0.00139477 prot_P61839 [chloroplast] + 0.00161446 prot_P62095 [chloroplast] + 0.00152104 prot_P62100 [chloroplast] + 0.00138054 prot_P62109 [chloroplast] + 0.00172321 prot_P62113 [chloroplast] -> O2, oxygen [chloroplast] + 4 H+, proton [thylakoidLumen] + 2 Plastoquinol-9 [chloroplast]
   Genes: ATN13_CG10020 and ATN13_CG10190 and ATN13_CG10350 and ATN13_CG10470 and ATN13_CG10870 and AtCg00070 and AtCg00080 and AtCg00220 and AtCg00300 and AtCg00550 and AtCg00560 and AtCg00570 and AtCg00580 and AtCg00690 and AtCg00700 and ATN13_1G15630 and ATN13_1G46240 and ATN13_1G60680 and ATN13_1G71250 and ATN13_2G14110 and ATN13_2G29680 and ATN13_3G30340 and ATN13_4G14040 and ATN13_5G65480

165. photosystem II, EC 1.10.3.9
   2 H2O, water [chloroplast] + 4 H+, proton [chloroplast] + 4 Photon [chloroplast] + 2 Plastoquinone-9 [chloroplast] + 0.0043989 prot_G00052 [chloroplast] + 0.00851752 prot_G00096 [chloroplast] + 0.00585607 prot_G00116 [chloroplast] + 0.00847227 prot_G00118 [chloroplast] + 0.00354605 prot_G00524 [chloroplast] + 0.00411388 prot_G00627 [chloroplast] + 0.00334461 prot_G00738 [chloroplast] + 0.00747528 prot_G01022 [chloroplast] + 0.0106338 prot_G01316 [chloroplast] + 0.00336358 prot_G01603 [chloroplast] + 0.0118793 prot_G01612 [chloroplast] + 0.0254697 prot_G01616 [chloroplast] + 0.0170967 prot_G01617 [chloroplast] + 0.0237644 prot_G01619 [chloroplast] + 0.00342562 prot_P56779 [chloroplast] + 0.00150243 prot_P56781 [chloroplast] + 0.0025454 prot_P56782 [chloroplast] + 0.00239724 prot_P56790 [chloroplast] + 0.00163125 prot_P60129 [chloroplast] + 0.00139477 prot_P61839 [chloroplast] + 0.00161446 prot_P62095 [chloroplast] + 0.00152104 prot_P62100 [chloroplast] + 0.00138054 prot_P62109 [chloroplast] + 0.00172321 prot_P62113 [chloroplast] -> O2, oxygen [chloroplast] + 4 H+, proton [thylakoidLumen] + 2 Plastoquinol-9 [chloroplast]
   Genes: ATN13_CG10080 and ATN13_CG10340 and ATN13_CG10350 and ATN13_CG10470 and ATN13_CG10600 and AtCg00070 and AtCg00080 and AtCg00220 and AtCg00300 and AtCg00550 and AtCg00560 and AtCg00570 and AtCg00580 and AtCg00690 and AtCg00700 and ATN13_1G15630 and ATN13_1G46240 and ATN13_1G60680 and ATN13_1G71250 and ATN13_2G14110 and ATN13_2G29680 and ATN13_3G30340 and ATN13_4G14040 and ATN13_5G65480

166. photosystem II, EC 1.10.3.9
   2 H2O, water [chloroplast] + 4 H+, proton [chloroplast] + 4 Photon [chloroplast] + 2 Plastoquinone-9 [chloroplast] + 0.0043989 prot_G00052 [chloroplast] + 0.00851752 prot_G00096 [chloroplast] + 0.00585607 prot_G00116 [chloroplast] + 0.00847227 prot_G00118 [chloroplast] + 0.00354605 prot_G00524 [chloroplast] + 0.00411388 prot_G00627 [chloroplast] + 0.00334461 prot_G00738 [chloroplast] + 0.00747528 prot_G01022 [chloroplast] + 0.0106338 prot_G01316 [chloroplast] + 0.0170967 prot_G01569 [chloroplast] + 0.00336358 prot_G01603 [chloroplast] + 0.0254697 prot_G01616 [chloroplast] + 0.0237644 prot_G01619 [chloroplast] + 0.0118793 prot_G01623 [chloroplast] + 0.00342562 prot_P56779 [chloroplast] + 0.00150243 prot_P56781 [chloroplast] + 0.0025454 prot_P56782 [chloroplast] + 0.00239724 prot_P56790 [chloroplast] + 0.00163125 prot_P60129 [chloroplast] + 0.00139477 prot_P61839 [chloroplast] + 0.00161446 prot_P62095 [chloroplast] + 0.00152104 prot_P62100 [chloroplast] + 0.00138054 prot_P62109 [chloroplast] + 0.00172321 prot_P62113 [chloroplast] -> O2, oxygen [chloroplast] + 4 H+, proton [thylakoidLumen] + 2 Plastoquinol-9 [chloroplast]
   Genes: ATN13_CG10020 and ATN13_CG10080 and ATN13_CG10350 and ATN13_CG10470 and ATN13_CG10870 and AtCg00070 and AtCg00080 and AtCg00220 and AtCg00300 and AtCg00550 and AtCg00560 and AtCg00570 and AtCg00580 and AtCg00690 and AtCg00700 and ATN13_1G15630 and ATN13_1G46240 and ATN13_1G60680 and ATN13_1G71250 and ATN13_2G14110 and ATN13_2G29680 and ATN13_3G30340 and ATN13_4G14040 and ATN13_5G65480

167. photosystem II, EC 1.10.3.9
   2 H2O, water [chloroplast] + 4 H+, proton [chloroplast] + 4 Photon [chloroplast] + 2 Plastoquinone-9 [chloroplast] + 0.0043989 prot_G00052 [chloroplast] + 0.00851752 prot_G00096 [chloroplast] + 0.00585607 prot_G00116 [chloroplast] + 0.00847227 prot_G00118 [chloroplast] + 0.00354605 prot_G00524 [chloroplast] + 0.00411388 prot_G00627 [chloroplast] + 0.00334461 prot_G00738 [chloroplast] + 0.00747528 prot_G01022 [chloroplast] + 0.0106338 prot_G01316 [chloroplast] + 0.00336358 prot_G01572 [chloroplast] + 0.0170967 prot_G01617 [chloroplast] + 0.0254697 prot_G01618 [chloroplast] + 0.0237644 prot_G01619 [chloroplast] + 0.0118793 prot_G01623 [chloroplast] + 0.00342562 prot_P56779 [chloroplast] + 0.00150243 prot_P56781 [chloroplast] + 0.0025454 prot_P56782 [chloroplast] + 0.00239724 prot_P56790 [chloroplast] + 0.00163125 prot_P60129 [chloroplast] + 0.00139477 prot_P61839 [chloroplast] + 0.00161446 prot_P62095 [chloroplast] + 0.00152104 prot_P62100 [chloroplast] + 0.00138054 prot_P62109 [chloroplast] + 0.00172321 prot_P62113 [chloroplast] -> O2, oxygen [chloroplast] + 4 H+, proton [thylakoidLumen] + 2 Plastoquinol-9 [chloroplast]
   Genes: ATN13_CG10020 and ATN13_CG10190 and ATN13_CG10340 and ATN13_CG10350 and ATN13_CG10860 and AtCg00070 and AtCg00080 and AtCg00220 and AtCg00300 and AtCg00550 and AtCg00560 and AtCg00570 and AtCg00580 and AtCg00690 and AtCg00700 and ATN13_1G15630 and ATN13_1G46240 and ATN13_1G60680 and ATN13_1G71250 and ATN13_2G14110 and ATN13_2G29680 and ATN13_3G30340 and ATN13_4G14040 and ATN13_5G65480